EMBL GEMs Acetanaerobacterium elongatum CGMCC 1 5012, a genome-scale metabolic model of Acetanaerobacterium elongatum CGMCC 1 5012: subsystems with one or two reactions
The model file names no subsystems; reactions are grouped by the subsystem or pathway that their identifiers have in BiGG, VMH, KEGG or MetaCyc, so a group may be only a fragment of its pathway.

PHAs Metabolism
- (R)-3-Hydroxytetradecanoyl-[acyl-carrier protein] + CoA <=> Acyl carrier protein + (R)-3-hydroxytetradecanoyl-coa in the cytosol. 3 Hydroxyacyl ACPCoA Transacylase, no gene assigned.
- 3-Oxotetradecanoyl-CoA + H+ + NADPH <=> NADP+ + (R)-3-hydroxytetradecanoyl-coa in the cytosol. 3R  3 Hydroxyacyl CoANADP oxidoreductase (EC 1.1.1.36), no gene assigned.

Propanoate metabolism
- ATP + CoA + Propionate (n-C3:0) => AMP + Propanoyl-CoA + Diphosphate in the cytosol. Acetyl-CoA synthase (propionate) (EC 6.2.1.17), encoded by WP_092638521.1.
- ATP + Bicarbonate + Propanoyl-CoA => ADP + H+ + (S)-Methylmalonyl-CoA + Phosphate in the cytosol. Propionyl-CoA carboxylase (EC 6.4.1.3), encoded by WP_092638012.1.

Thiamine metabolism
- 5-amino-1-(5-phospho-D-ribosyl)imidazole + 2 H+ => 4-Amino-5-hydroxymethyl-2-methylpyrimidine + Glycolaldehyde + Phosphate in the cytosol. 4 amino 5 hydroxymethyl 2 methylpyrimidine synthetase, no gene assigned.

IMP Biosynthesis
- 5-amino-1-(5-phospho-D-ribosyl)imidazole + CO2 <=> 5-amino-1-(5-phospho-D-ribosyl)imidazole-4-carboxylate + H+ in the cytosol. Phosphoribosylaminoimidazole carboxylase (EC 4.1.1.21), encoded by WP_092639803.1.

Tryptophan metabolism
- H2O + NAD+ + Indole 3 acetaldehyde => 2 H+ + NADH + Indole 3 acetate in the cytosol. Aldehyde dehydrogenase (indole-3-acetaldehyde, NAD) (EC 1.2.1.3), encoded by WP_092638971.1.
- 2-Oxoglutarate + L-Tryptophan <=> L-Glutamate + Indolepyruvate in the cytosol. Tryptophan transaminase (EC 2.6.1.27), encoded by WP_092637860.1 or WP_092641849.1.

Ubiquinone Biosynthesis
- 2-Demethylmenaquinone 8 + S-Adenosyl-L-methionine + H+ => S-Adenosyl-L-homocysteine + Menaquinol 8 in the cytosol. S-adenosylmethione:2-demthylmenaquinone methyltransferase (menaquinone 8), no gene assigned.

Sulfur metabolism
- Adenosine 5'-phosphosulfate + Reduced thioredoxin => AMP + 2 H+ + Sulfite + Oxidized thioredoxin in the cytosol. Adenosine 5'-phosphosulfate reductase; (EC 1.8.4.10), no gene assigned.

ATP-driven transport
- ATP [cytosol] + H2O [cytosol] + L-Arginine [extracellular space] => ADP [cytosol] + L-Arginine [cytosol] + H+ [cytosol] + Phosphate [cytosol]. L-arginine transport via ABC system (EC 3.6.3.21), encoded by WP_092639883.1 and WP_092640773.1 and WP_092640775.1.
- ATP [cytosol] + H2O [cytosol] + L-Threonine [extracellular space] => ADP [cytosol] + H+ [cytosol] + Phosphate [cytosol] + L-Threonine [cytosol]. L-threonine transport via ABC system, encoded by WP_092642818.1 and WP_092642821.1 and WP_092642824.1 and WP_092642827.1 and WP_092642865.1.

Aromatic Compound degradation
- ATP + CoA + 4 H+ + Benzoate => AMP + Diphosphate + Benzoyl-CoA in the cytosol. Benzoate CoA ligase (EC 6.2.1.25), no gene assigned.
- CoA + 4 H+ + O-Succinylbenzoyl-CoA <=> Succinyl-CoA + Benzoyl-CoA in the cytosol. Benzoylsuccinyl-CoA thiolase, no gene assigned.

Glycine, serine and threonine metabolism
- Betaine aldehyde + H2O + NAD+ => Glycine betaine + 2 H+ + NADH in the cytosol. Betaine-aldehyde dehydrogenase (EC 1.2.1.8), no gene assigned.

Starch and sucrose metabolism
- H2O + Cellobiose => 2 D-Glucose in the cytosol. Beta-glucosidase (EC 3.2.1.74), encoded by WP_092641042.1 or WP_092641388.1.
- H2O + Maltose => 2 D-Glucose in the cytosol. Alpha glucosidase (EC 3.2.1.20), encoded by WP_092640830.1 or WP_092643198.1.

Cellulose Metabolism
- Phosphate + Cellobiose <=> D-Glucose 1-phosphate + D-Glucose in the cytosol. Cellobiose phosphorylase (EC 2.4.1.20), encoded by WP_092637261.1.

Other Amino Acid Metabolism
- Choline + NAD+ => Betaine aldehyde + H+ + NADH in the cytosol. Choline dehydrogenase (EC 1.1.1.1), encoded by WP_092640353.1.

Pyrimidine metabolism
- DCMP + H+ + H2O <=> DUMP + Ammonium in the cytosol. DCMP deaminase (EC 3.5.4.12), encoded by WP_092642424.1.
- ITP + Uridine => H+ + IDP + UMP in the cytosol. Uridine kinase (ITP:Uridine) (EC 2.7.1.48), encoded by WP_092639983.1.

Purine metabolism
- ATP + Deoxyguanosine => ADP + DGMP + H+ in the cytosol. Deoxyguanosine kinase (EC 2.7.1.113, 2.7.1.145, 2.7.1.74), no gene assigned.

Fatty Acid Degradation
- ATP + CoA + Tetradecanoate (n-C14:0) => AMP + Diphosphate + Tetradecanoyl-CoA (n-C14:0CoA) in the cytosol. Fatty acid  CoA ligase  tetradecanoate, encoded by WP_092638304.1.

Fatty Acid Metabolism
- ATP + 9 CoA + 7 FAD + 8 H2O + 8 NAD+ + Octadecenoate (n-C18:1) => 9 Acetyl-CoA + AMP + 7 FADH2 + 8 H+ + 8 NADH + Diphosphate in the cytosol. FAO10, no gene assigned.
- ATP + 8 CoA + 6 FAD + 7 H2O + Hexadecenoate (n-C16:1) + 7 NAD+ => 8 Acetyl-CoA + AMP + 6 FADH2 + 7 H+ + 7 NADH + Diphosphate in the cytosol. FAO11, no gene assigned.

Phosphate and sulfur
- Methanesulfonate + O2 + Flavin mononucleotide reduced => Formaldehyde + FMN + H+ + H2O + Sulfite in the cytosol. FmnRD dependent monooxygenase  methanesulfonate, no gene assigned.

Membrane bioenergetics
- FMN + H+ + NADPH => NADP+ + Flavin mononucleotide reduced in the cytosol. FMN reductase  NADPH dependent, encoded by WP_092642471.1.

Glucan Metabolism
- 3 H2O + Beta-1,3/1,4-glucan (Barley, n=4, Glc beta1->3,4 Glc) => 4 D-Glucose in the cytosol. Glucan hydrolysis by beta-1,4- and beta-1,3 glucosidase, encoded by WP_092637396.1 or WP_092641042.1 or WP_092641388.1.
- 5 H2O + Beta-1,3/1,4-glucan (Barley, n=6, Glc beta1->3,4 Glc) => 6 D-Glucose in the cytosol. Glucan hydrolysis by beta-1,4- and beta-1,3 glucosidase, encoded by WP_092637396.1 or WP_092641042.1 or WP_092641388.1.

Glyoxylate Metabolism
- ATP + (R)-Glycerate => 3-Phospho-D-glycerate + ADP + H+ in the cytosol. Glycerate kinase (EC 2.7.1.31), encoded by WP_092637420.1.

Calvin cycle/Pentose phosphate pathway
- (R)-S-Lactoylglutathione <=> Reduced glutathione + Methylglyoxal in the cytosol. Glyoxalase I; Ni-dependent (EC 4.4.1.5), no gene assigned.

Nitrite metabolism
- 2 H+ + NADH + Hydroxylamine => H2O + NAD+ + Ammonium in the cytosol. Hydroxylamine reductase (EC 1.7.99.1), encoded by WP_092640115.1.

Butanoate metabolism
- CO2 + H2O <=> H+ + Bicarbonate in the cytosol. HCO3 equilibration reaction (EC 4.2.1.1), spontaneous (no gene).

Citrate cycle (TCA cycle)
- Isocitrate + NAD+ <=> 2-Oxoglutarate + CO2 + NADH in the cytosol. Isocitrate dehydrogenase (NAD) (EC 1.1.1.41), encoded by WP_092640292.1.

Central Metabolism
- Myo-Inositol + NAD+ => H+ + NADH + 2-Inosose in the cytosol. Inositol 2-dehydrogenase (EC 1.1.1.18), encoded by WP_092637670.1.
- ATP + Phosphate + Pyruvate => AMP + H+ + Phosphoenolpyruvate + Diphosphate in the cytosol. Pyruvate,phosphate dikinase. (EC 2.7.9.1), encoded by WP_092638927.1.

Laminarine Metabolism
- H2O + Laminaribiose => 2 D-Glucose in the cytosol. Laminaribiase, encoded by WP_092641042.1 or WP_092641388.1.
- 14 H2O + Laminarin (n=30 repeat units, beta -1,3 glc) => 15 Laminaribiose in the extracellular space. Laminarinase (extracellular), encoded by WP_092637396.1.

1 2 Propanediol Catabolism
- CoA + NAD+ + Propanal <=> H+ + NADH + Propanoyl-CoA in the cytosol. Methylmalonate-semialdehyde dehydrogenase (propanol) (EC 1.2.1.87), encoded by WP_092640331.1.

NAD Metabolism
- ATP + Deamino-NAD+ + L-Glutamine + H2O => AMP + L-Glutamate + H+ + NAD+ + Diphosphate in the cytosol. Nicotinate-mononucleotide adenylyltransferase (EC 6.3.5.1), encoded by WP_092640373.1.

Nicotinate and nicotinamide metabolism
- H+ + Nicotinate + 5-Phospho-alpha-D-ribose 1-diphosphate => Nicotinate D-ribonucleotide + Diphosphate in the cytosol. NAPRTase (EC 2.4.2.11), encoded by WP_092640404.1.

Biomass and maintenance functions
- ATP + H2O => ADP + H+ + Phosphate in the cytosol. Nucleoside-triphosphatase (ATP) (EC 3.6.4.9), encoded by WP_092638091.1 or WP_092640726.1 or WP_092642757.1.
- ATP + H2O => ADP + H+ + Phosphate in the cytosol. ATP maintenance requirement (EC 3.6.1.15, 3.6.1.3, 3.6.1.5), spontaneous (no gene).

Nitrate Reduction Pathway
- 5 H+ + Nitrite + 2 Ferredoxin (reduced form 4:2) => H2O + 2 Ferredoxin (oxidized form 4:2) + Hydroxylamine in the cytosol. Nitrite Reductase (hydroxylamine forming), no gene assigned.

Folate biosynthesis
- Chorismate + Ammonium => 4-amino-4-deoxychorismate + H2O in the cytosol. PABB (EC 2.6.1.85), no gene assigned.

Nucleotides and nucleic acids
- ATP + 2-(Formamido)-N1-(5-phospho-D-ribosyl)acetamidine => ADP + 5-amino-1-(5-phospho-D-ribosyl)imidazole + H+ + Phosphate in the cytosol. Phosphoribosylaminoimidazole synthetase (EC 6.3.3.1), encoded by WP_092639797.1.

Starch metabolism
- 399 H2O + Pullulan (n=1200 repeat units, alpha-1,4 and alph-1,6 bounds) => 400 Maltotriose in the extracellular space. Pullulane hydrolysis by alpha-1,6 pullulanase and ?, encoded by WP_092639755.1.

Secondary transporters
- H+ [extracellular space] + D-Sorbitol [extracellular space] => H+ [cytosol] + D-Sorbitol [cytosol]. D sorbitol transport in via proton symport, no gene assigned.

Alanine, aspartate and glutamate metabolism
- Pyruvate + L-Serine <=> L-Alanine + Hydroxypyruvate in the cytosol. Serine-pyruvate aminotransferase (EC 2.6.1.51), no gene assigned.

Oxidoreduction of electron transfer metabolites
- H+ + NADPH + Succinyl-CoA <=> CoA + NADP+ + Succinic semialdehyde in the cytosol. Succinyl-coA reductase (NADPH) (EC 1.2.1.76), no gene assigned.